Fatty acid synthesis in Staphylococcus aureus subsp aureus 21343
Subsystem of AGORA2 Staphylococcus aureus subsp aureus 21343, a genome-scale metabolic model of Staphylococcus aureus subsp aureus 21343, version 2.01. It holds 124 reactions and 11 genes.

reaction | equation | compartment | EC | gene rule | PMID
2-methylpropionyl-ACPmalonyl-[acyl-carrier-protein] C-acyltransferase (decarboxylating) | 2-methylpropionyl-ACP,isobutyryl-ACP + H+ + Malonyl-[acyl-carrier protein] → 4-methyl-3-oxo-pentanoyl-ACP + acyl carrier protein + CO2 | cytosol | 2.3.1.41 | SA21343_RS06850 and SA21343_RS06845 | -
4-methyl-3-oxo-pentanoyl-ACPNADP+ oxidoreductase | 4-methyl-3-oxo-pentanoyl-ACP + H+ + NADPH ⇌ 4-methyl-3-hydroxy-pentanoyl-ACP + NADP+ | cytosol | 1.1.1.100 | SA21343_RS12910 | -
3-methylbutanoyl-ACPmalonyl-[acyl-carrier-protein] C-acyltransferase (decarboxylating) | 3-methylbutanoyl-ACP,isovaleryl-ACP + H+ + Malonyl-[acyl-carrier protein] → 5-methyl-3-oxo-hexanoyl-ACP + acyl carrier protein + CO2 | cytosol | 2.3.1.41 | SA21343_RS06850 and SA21343_RS06845 | -
5-methyl-3-oxo-hexanoyl-ACPNADP+ oxidoreductase | 5-methyl-3-oxo-hexanoyl-ACP + H+ + NADPH ⇌ 5-methyl-3-hydroxy-hexanoyl-ACP + NADP+ | cytosol | 1.1.1.100 | SA21343_RS12910 | -
5-methyl-3-hydroxy-hexanoyl-ACP hydro-lyase | 5-methyl-3-hydroxy-hexanoyl-ACP → 5-methyl-trans-hex-2-enoyl-ACP + H2O | cytosol | 4.2.1.59 | - | -
5-methyl-trans-hex-2-enoyl-ACPNAD+ oxidoreductase (A-specific) | 5-methyl-trans-hex-2-enoyl-ACP + H+ + NADH → 5-methyl-hexanoyl-ACP + NAD+ | cytosol | 1.3.1.9 | SA21343_RS06720 | -
5-methyl-hexanoyl-ACPmalonyl-[acyl-carrier-protein] C-acyltransferase (decarboxylating) | 5-methyl-hexanoyl-ACP + H+ + Malonyl-[acyl-carrier protein] → 7-methyl-3-oxo-octanoyl-ACP + acyl carrier protein + CO2 | cytosol | 2.3.1.41 | SA21343_RS06845 and SA21343_RS06850 | -
7-methyl-3-oxo-octanoyl-ACPNADP+ oxidoreductase | 7-methyl-3-oxo-octanoyl-ACP + H+ + NADPH ⇌ 7-methyl-3-hydroxy-octanoyl-ACP + NADP+ | cytosol | 1.1.1.100 | SA21343_RS12910 | -
7-methyl-3-hydroxy-octanoyl-ACP hydro-lyase | 7-methyl-3-hydroxy-octanoyl-ACP → 7-methyl-trans-oct-2-enoyl-ACP + H2O | cytosol | 4.2.1.59 | - | -
7-methyl-trans-oct-2-enoyl-ACPNAD+ oxidoreductase (A-specific) | 7-methyl-trans-oct-2-enoyl-ACP + H+ + NADH → 7-methyl-octanoyl-ACP + NAD+ | cytosol | 1.3.1.9 | SA21343_RS06720 | -
7-methyl-octanoyl-ACPmalonyl-[acyl-carrier-protein] C-acyltransferase (decarboxylating) | 7-methyl-octanoyl-ACP + H+ + Malonyl-[acyl-carrier protein] → 9-methyl-3-oxo-decanoyl-ACP + acyl carrier protein + CO2 | cytosol | 2.3.1.41 | SA21343_RS06845 and SA21343_RS06850 | -
9-methyl-3-oxo-decanoyl-ACPNADP+ oxidoreductase | 9-methyl-3-oxo-decanoyl-ACP + H+ + NADPH ⇌ 9-methyl-3-hydroxy-decanoyl-ACP + NADP+ | cytosol | 1.1.1.100 | SA21343_RS12910 | -
9-methyl-3-hydroxy-decanoyl-ACP hydro-lyase | 9-methyl-3-hydroxy-decanoyl-ACP → 9-methyl-trans-dec-2-enoyl-ACP + H2O | cytosol | 4.2.1.59 | - | -
9-methyl-trans-dec-2-enoyl-ACPNAD+ oxidoreductase (A-specific) | 9-methyl-trans-dec-2-enoyl-ACP + H+ + NADH → 9-methyl-decanoyl-ACP + NAD+ | cytosol | 1.3.1.9 | SA21343_RS06720 | -
9-methyl-decanoyl-ACPmalonyl-[acyl-carrier-protein] C-acyltransferase (decarboxylating) | 9-methyl-decanoyl-ACP + H+ + Malonyl-[acyl-carrier protein] → 11-methyl-3-oxo-dodecanoyl-ACP + acyl carrier protein + CO2 | cytosol | 2.3.1.41 | SA21343_RS06845 and SA21343_RS06850 | -
11-methyl-3-oxo-dodecanoyl-ACPNADP+ oxidoreductase | 11-methyl-3-oxo-dodecanoyl-ACP + H+ + NADPH ⇌ 11-methyl-3-hydroxy-dodecanoyl-ACP + NADP+ | cytosol | 1.1.1.100 | SA21343_RS12910 | -
11-methyl-3-hydroxy-dodecanoyl-ACP hydro-lyase | 11-methyl-3-hydroxy-dodecanoyl-ACP → 11-methyl-trans-dodec-2-enoyl-ACP + H2O | cytosol | 4.2.1.59 | - | -
11-methyl-trans-dodec-2-enoyl-ACPNAD+ oxidoreductase (A-specific) | 11-methyl-trans-dodec-2-enoyl-ACP + H+ + NADH → 11-methyl-dodecanoyl-ACP + NAD+ | cytosol | 1.3.1.9 | SA21343_RS06720 | -
11-methyl-dodecanoyl-ACPmalonyl-[acyl-carrier-protein] C-acyltransferase (decarboxylating) | 11-methyl-dodecanoyl-ACP + H+ + Malonyl-[acyl-carrier protein] → 13-methyl-3-oxo-tetra-decanoyl-ACP + acyl carrier protein + CO2 | cytosol | 2.3.1.41 | SA21343_RS06845 and SA21343_RS06850 | -
13-methyl-3-oxo-tetra-decanoyl-ACPNADP+ oxidoreductase | 13-methyl-3-oxo-tetra-decanoyl-ACP + H+ + NADPH ⇌ 13-methyl-3-hydroxy-tetra-decanoyl-ACP + NADP+ | cytosol | 1.1.1.100 | SA21343_RS12910 | -
13-methyl-3-hydroxy-tetra-decanoyl-ACP hydro-lyase | 13-methyl-3-hydroxy-tetra-decanoyl-ACP → 13-methyl-trans-tetra-dec-2-enoyl-ACP + H2O | cytosol | 4.2.1.59 | - | -
13-methyl-trans-tetra-dec-2-enoyl-ACPNAD+ oxidoreductase (A-specific) | 13-methyl-trans-tetra-dec-2-enoyl-ACP + H+ + NADH → 13-methyl-tetra-decanoyl-ACP + NAD+ | cytosol | 1.3.1.9 | SA21343_RS06720 | -
13-methyl-tetra-decanoyl-ACPmalonyl-[acyl-carrier-protein] C-acyltransferase (decarboxylating) | 13-methyl-tetra-decanoyl-ACP + H+ + Malonyl-[acyl-carrier protein] → 15-methyl-3-oxo-hexa-decanoyl-ACP + acyl carrier protein + CO2 | cytosol | 2.3.1.41 | SA21343_RS06850 and SA21343_RS06845 | -
15-methyl-3-oxo-hexa-decanoyl-ACPNADP+ oxidoreductase | 15-methyl-3-oxo-hexa-decanoyl-ACP + H+ + NADPH ⇌ 15-methyl-3-hydroxy-hexa-decanoyl-ACP + NADP+ | cytosol | 1.1.1.100 | SA21343_RS12910 | -
15-methyl-3-hydroxy-hexa-decanoyl-ACP hydro-lyase | 15-methyl-3-hydroxy-hexa-decanoyl-ACP → 15-methyl-trans-hexa-dec-2-enoyl-ACP + H2O | cytosol | 4.2.1.59 | - | -
15-methyl-trans-hexa-dec-2-enoyl-ACPNAD+ oxidoreductase (A-specific) | 15-methyl-trans-hexa-dec-2-enoyl-ACP + H+ + NADH → 15-methyl-hexa-decanoyl-ACP + NAD+ | cytosol | 1.3.1.9 | SA21343_RS06720 | -
4-methyl-3-oxo-hexanoyl-ACPmalonyl-[acyl-carrier-protein] C-acyltransferase (decarboxylating) | 2-methylbutanoyl-ACP,2-methylbutyryl-ACP + H+ + Malonyl-[acyl-carrier protein] → 4-methyl-3-oxo-hexanoyl-ACP + acyl carrier protein + CO2 | cytosol | 2.3.1.41 | SA21343_RS06845 and SA21343_RS06850 | -
4-methyl-3-oxo-hexanoyl-ACPNADP+ oxidoreductase | 4-methyl-3-oxo-hexanoyl-ACP + H+ + NADPH ⇌ 4-methyl-3-hydroxy-hexanoyl-ACP + NADP+ | cytosol | 1.1.1.100 | SA21343_RS12910 | -
4-methyl-3-hydroxy-hexanoyl-ACP hydro-lyase | 4-methyl-3-hydroxy-hexanoyl-ACP → 4-methyl-trans-hex-2-enoyl-ACP + H2O | cytosol | 4.2.1.59 | - | -
4-methyl-trans-hex-2-enoyl-ACPNAD+ oxidoreductase (A-specific) | 4-methyl-trans-hex-2-enoyl-ACP + H+ + NADH → 4-methyl-hexanoyl-ACP + NAD+ | cytosol | 1.3.1.9 | SA21343_RS06720 | -
4-methyl-hexanoyl-ACPmalonyl-[acyl-carrier-protein] C-acyltransferase (decarboxylating) | 4-methyl-hexanoyl-ACP + H+ + Malonyl-[acyl-carrier protein] → 6-methyl-3-oxo-octanoyl-ACP + acyl carrier protein + CO2 | cytosol | 2.3.1.41 | SA21343_RS06845 and SA21343_RS06850 | -
6-methyl-3-oxo-octanoyl-ACPNADP+ oxidoreductase | 6-methyl-3-oxo-octanoyl-ACP + H+ + NADPH ⇌ 6-methyl-3-hydroxy-octanoyl-ACP + NADP+ | cytosol | 1.1.1.100 | SA21343_RS12910 | -
6-methyl-3-hydroxy-octanoyl-ACP hydro-lyase | 6-methyl-3-hydroxy-octanoyl-ACP → 6-methyl-trans-oct-2-enoyl-ACP + H2O | cytosol | 4.2.1.59 | - | -
6-methyl-trans-oct-2-enoyl-ACPNAD+ oxidoreductase (A-specific) | 6-methyl-trans-oct-2-enoyl-ACP + H+ + NADH → 6-methyl-octanoyl-ACP + NAD+ | cytosol | 1.3.1.9 | SA21343_RS06720 | -
6-methyl-octanoyl-ACPmalonyl-[acyl-carrier-protein] C-acyltransferase (decarboxylating) | 6-methyl-octanoyl-ACP + H+ + Malonyl-[acyl-carrier protein] → 8-methyl-3-oxo-decanoyl-ACP + acyl carrier protein + CO2 | cytosol | 2.3.1.41 | SA21343_RS06850 and SA21343_RS06845 | -
8-methyl-3-oxo-decanoyl-ACPNADP+ oxidoreductase | 8-methyl-3-oxo-decanoyl-ACP + H+ + NADPH ⇌ 8-methyl-3-hydroxy-decanoyl-ACP + NADP+ | cytosol | 1.1.1.100 | SA21343_RS12910 | -
8-methyl-3-hydroxy-decanoyl-ACP hydro-lyase | 8-methyl-3-hydroxy-decanoyl-ACP → 8-methyl-trans-dec-2-enoyl-ACP + H2O | cytosol | 4.2.1.59 | - | -
8-methyl-trans-dec-2-enoyl-ACPNAD+ oxidoreductase (A-specific) | 8-methyl-trans-dec-2-enoyl-ACP + H+ + NADH → 8-methyl-decanoyl-ACP + NAD+ | cytosol | 1.3.1.9 | SA21343_RS06720 | -
8-methyl-decanoyl-ACPmalonyl-[acyl-carrier-protein] C-acyltransferase (decarboxylating) | 8-methyl-decanoyl-ACP + H+ + Malonyl-[acyl-carrier protein] → 10-methyl-3-oxo-dodecanoyl-ACP + acyl carrier protein + CO2 | cytosol | 2.3.1.41 | SA21343_RS06850 and SA21343_RS06845 | -
10-methyl-3-oxo-dodecanoyl-ACPNADP+ oxidoreductase | 10-methyl-3-oxo-dodecanoyl-ACP + H+ + NADPH ⇌ 10-methyl-3-hydroxy-dodecanoyl-ACP + NADP+ | cytosol | 1.1.1.100 | SA21343_RS12910 | -
10-methyl-3-hydroxy-dodecanoyl-ACP hydro-lyase | 10-methyl-3-hydroxy-dodecanoyl-ACP → 10-methyl-trans-dodec-2-enoyl-ACP + H2O | cytosol | 4.2.1.59 | - | -
10-methyl-trans-dodec-2-enoyl-ACPNAD+ oxidoreductase (A-specific) | 10-methyl-trans-dodec-2-enoyl-ACP + H+ + NADH → 10-methyl-dodecanoyl-ACP + NAD+ | cytosol | 1.3.1.9 | SA21343_RS06720 | -
10-methyl-dodecanoyl-ACPmalonyl-[acyl-carrier-protein] C-acyltransferase (decarboxylating) | 10-methyl-dodecanoyl-ACP + H+ + Malonyl-[acyl-carrier protein] → 12-methyl-3-oxo-tetra-decanoyl-ACP + acyl carrier protein + CO2 | cytosol | 2.3.1.41 | SA21343_RS06850 and SA21343_RS06845 | -
12-methyl-3-oxo-tetra-decanoyl-ACPNADP+ oxidoreductase | 12-methyl-3-oxo-tetra-decanoyl-ACP + H+ + NADPH ⇌ 12-methyl-3-hydroxy-tetra-decanoyl-ACP + NADP+ | cytosol | 1.1.1.100 | SA21343_RS12910 | -
12-methyl-3-hydroxy-tetra-decanoyl-ACP hydro-lyase | 12-methyl-3-hydroxy-tetra-decanoyl-ACP → 12-methyl-trans-tetra-dec-2-enoyl-ACP + H2O | cytosol | 4.2.1.59 | - | -
12-methyl-trans-tetra-dec-2-enoyl-ACPNAD+ oxidoreductase (A-specific) | 12-methyl-trans-tetra-dec-2-enoyl-ACP + H+ + NADH → 12-methyl-tetra-decanoyl-ACP + NAD+ | cytosol | 1.3.1.9 | SA21343_RS06720 | -
12-methyl-tetra-decanoyl-ACPmalonyl-[acyl-carrier-protein] C-acyltransferase (decarboxylating) | 12-methyl-tetra-decanoyl-ACP + H+ + Malonyl-[acyl-carrier protein] → 14-methyl-3-oxo-hexa-decanoyl-ACP + acyl carrier protein + CO2 | cytosol | 2.3.1.41 | SA21343_RS06845 and SA21343_RS06850 | -
14-methyl-3-oxo-hexa-decanoyl-ACPNADP+ oxidoreductase | 14-methyl-3-oxo-hexa-decanoyl-ACP + H+ + NADPH ⇌ 14-methyl-3-hydroxy-hexa-decanoyl-ACP + NADP+ | cytosol | 1.1.1.100 | SA21343_RS12910 | -
14-methyl-3-hydroxy-hexa-decanoyl-ACP hydro-lyase | 14-methyl-3-hydroxy-hexa-decanoyl-ACP → 14-methyl-trans-hexa-dec-2-enoyl-ACP + H2O | cytosol | 4.2.1.59 | - | -
14-methyl-trans-hexa-dec-2-enoyl-ACPNAD+ oxidoreductase (A-specific) | 14-methyl-trans-hexa-dec-2-enoyl-ACP + H+ + NADH → 14-methyl-hexa-decanoyl-ACP + NAD+ | cytosol | 1.3.1.9 | SA21343_RS06720 | -
acyl-CoA dehydrogenase (octanoyl-CoA), reversed | H+ + NADH + trans-Oct-2-enoyl-CoA → NAD+ + Octanoyl-CoA (n-C8:0CoA) | cytosol | 1.3.8.7, 1.3.8.8 | SA21343_RS13810 or SA21343_RS10385 | -
acyl-CoA dehydrogenase (decanoyl-CoA), reversed | trans-Dec-2-enoyl-CoA + H+ + NADH → Decanoyl-CoA (n-C10:0CoA) + NAD+ | cytosol | 1.3.8.7, 1.3.8.8 | SA21343_RS10385 or SA21343_RS13810 | -
acyl-CoA dehydrogenase (dodecanoyl-CoA), reversed | trans-Dodec-2-enoyl-CoA + H+ + NADH → Dodecanoyl-CoA (n-C12:0CoA) + NAD+ | cytosol | 1.3.8.7, 1.3.8.8 | SA21343_RS10385 or SA21343_RS13810 | -
acyl-CoA dehydrogenase (tetradecanoyl-CoA), reversed | H+ + NADH + trans-Tetradec-2-enoyl-CoA → NAD+ + Tetradecanoyl-CoA (n-C14:0CoA) | cytosol | 1.3.8.7, 1.3.8.8 | SA21343_RS13810 or SA21343_RS10385 | -
acyl-CoA dehydrogenase (hexadecanoyl-CoA), irreversible | H+ + trans-Hexadec-2-enoyl-CoA + NADH → NAD+ + Palmitoyl-CoA (n-C16:0CoA) | cytosol | 1.3.8.7, 1.3.8.8 | SA21343_RS13810 or SA21343_RS10385 | -
10-methyl-trans-undec-2-enoyl-ACPNAD+ oxidoreductase (A-specific) | 10-methyl-trans-undec-2-enoyl-ACP + H+ + NADH → 10-methyl-undecanoyl-ACP + NAD+ | cytosol | 1.3.1.9 | SA21343_RS06720 | -
10-methyl-undecanoyl-ACPmalonyl-[acyl-carrier-protein] C-acyltransferase (decarboxylating) | 10-methyl-undecanoyl-ACP + H+ + Malonyl-[acyl-carrier protein] → 12-methyl-3-oxo-tridecanoyl-ACP + acyl carrier protein + CO2 | cytosol | 2.3.1.41 | SA21343_RS06845 and SA21343_RS06850 | -
12-methyl-3-oxo-tridecanoyl-ACPNADP+ oxidoreductase | 12-methyl-3-oxo-tridecanoyl-ACP + H+ + NADPH ⇌ 12-methyl-3-hydroxy-tridecanoyl-ACP + NADP+ | cytosol | 1.1.1.100 | SA21343_RS12910 | -
12-methyl-trans-tridec-2-enoyl-ACPNAD+ oxidoreductase (A-specific) | 12-methyl-trans-tridec-2-enoyl-ACP + H+ + NADH → 12-methyl-tridecanoyl-ACP + NAD+ | cytosol | 1.3.1.9 | SA21343_RS06720 | -
12-methyl-tridecanoyl-ACPmalonyl-[acyl-carrier-protein] C-acyltransferase (decarboxylating) | 12-methyl-tridecanoyl-ACP + H+ + Malonyl-[acyl-carrier protein] → 14-methyl-3-oxo-pentadecanoyl-ACP + acyl carrier protein + CO2 | cytosol | 2.3.1.41 | SA21343_RS06845 and SA21343_RS06850 | -
14-methyl-3-oxo-pentadecanoyl-ACPNADP+ oxidoreductase | 14-methyl-3-oxo-pentadecanoyl-ACP + H+ + NADPH ⇌ 14-methyl-3-hydroxy-pentadecanoyl-ACP + NADP+ | cytosol | 1.1.1.100 | SA21343_RS12910 | -
14-methyl-trans-pentadec-2-enoyl-ACPNAD+ oxidoreductase (A-specific) | 14-methyl-trans-pentadec-2-enoyl-ACP + H+ + NADH → 14-methyl-pentadecanoyl-ACP + NAD+ | cytosol | 1.3.1.9 | SA21343_RS06720 | -
4-methyl-trans-pent-2-enoyl-ACPNAD+ oxidoreductase (A-specific) | 4-methyl-trans-pent-2-enoyl-ACP + H+ + NADH → 4-methyl-pentanoyl-ACP + NAD+ | cytosol | 1.3.1.9 | SA21343_RS06720 | -
4-methyl-pentanoyl-ACPmalonyl-[acyl-carrier-protein] C-acyltransferase (decarboxylating) | 4-methyl-pentanoyl-ACP + H+ + Malonyl-[acyl-carrier protein] → 6-methyl-3-oxo-heptanoyl-ACP + acyl carrier protein + CO2 | cytosol | 2.3.1.41 | SA21343_RS06850 and SA21343_RS06845 | -
6-methyl-3-oxo-heptanoyl-ACPNADP+ oxidoreductase | 6-methyl-3-oxo-heptanoyl-ACP + H+ + NADPH ⇌ 6-methyl-3-hydroxy-heptanoyl-ACP + NADP+ | cytosol | 1.1.1.100 | SA21343_RS12910 | -
6-methyl-trans-hept-2-enoyl-ACPNAD+ oxidoreductase (A-specific) | 6-methyl-trans-hept-2-enoyl-ACP + H+ + NADH → 6-methyl-heptanoyl-ACP + NAD+ | cytosol | 1.3.1.9 | SA21343_RS06720 | -
6-methyl-heptanoyl-ACPmalonyl-[acyl-carrier-protein] C-acyltransferase (decarboxylating) | 6-methyl-heptanoyl-ACP + H+ + Malonyl-[acyl-carrier protein] → 8-methyl-3-oxo-nonanoyl-ACP + acyl carrier protein + CO2 | cytosol | 2.3.1.41 | SA21343_RS06845 and SA21343_RS06850 | -
8-methyl-3-oxo-nonanoyl-ACPNADP+ oxidoreductase | 8-methyl-3-oxo-nonanoyl-ACP + H+ + NADPH ⇌ 8-methyl-3-hydroxy-nonanoyl-ACP + NADP+ | cytosol | 1.1.1.100 | SA21343_RS12910 | -
8-methyl-trans-non-2-enoyl-ACPNAD+ oxidoreductase (A-specific) | 8-methyl-trans-non-2-enoyl-ACP + H+ + NADH → 8-methyl-nonanoyl-ACP + NAD+ | cytosol | 1.3.1.9 | SA21343_RS06720 | -
8-methyl-nonanoyl-ACPmalonyl-[acyl-carrier-protein] C-acyltransferase (decarboxylating) | 8-methyl-nonanoyl-ACP + H+ + Malonyl-[acyl-carrier protein] → 10-methyl-3-oxo-undecanoyl-ACP + acyl carrier protein + CO2 | cytosol | 2.3.1.41 | SA21343_RS06845 and SA21343_RS06850 | -
10-methyl-3-oxo-undecanoyl-ACPNADP+ oxidoreductase | 10-methyl-3-oxo-undecanoyl-ACP + H+ + NADPH ⇌ 10-methyl-3-hydroxy-undecanoyl-ACP + NADP+ | cytosol | 1.1.1.100 | SA21343_RS12910 | -
2-Methylprop-2-enoyl-CoA (2-Methylbut-2-enoyl-CoA) | 2-methylcrotonoyl-CoA(4-) + H2O ⇌ (2S,3S)-3-hydroxy-2-methylbutanoyl-CoA(4-) | cytosol | 4.2.1.17 | SA21343_RS13560 | -
3-hydroxyacyl-CoA dehydrogenase (2-Methylacetoacetyl-CoA) | (2S,3S)-3-hydroxy-2-methylbutanoyl-CoA(4-) + NAD+ ⇌ 2-methylacetoacetyl-CoA(4-) + H+ + NADH | cytosol | 1.1.1.35 | (SA21343_RS13560 or SA21343_RS10685) and SA21343_RS13560 | -
Fatty-Acid- Coenzyme A Ligase (Tetradecanoate) | ATP + CoA + tetradecanoate (n-C14:0) → AMP + Diphosphate + Tetradecanoyl-CoA (n-C14:0CoA) | cytosol | 6.2.1.3 | SA21343_RS13550 or SA21343_RS11160 or SA21343_RS13795 | -
C160 Fatty Acid Activation | ATP + CoA + Hexadecanoate (n-C16:0) → AMP + Palmitoyl-CoA (n-C16:0CoA) + Diphosphate | cytosol | 6.2.1.3 | SA21343_RS11160 or SA21343_RS13550 or SA21343_RS13795 | -
Fatty-Acid- Coenzyme A Ligase (Hexadecenoate) | ATP + CoA + Hexadecenoate (n-C16:1) ⇌ AMP + Hexadecenoyl-CoA (n-C16:1CoA) + Diphosphate | cytosol | - | SA21343_RS13795 or SA21343_RS11160 or SA21343_RS13550 | -
C180 Fatty Acid Activation | ATP + CoA + octadecanoate (n-C18:0) → AMP + Diphosphate + Stearoyl-CoA (n-C18:0CoA) | cytosol | 6.2.1.3 | SA21343_RS13550 or SA21343_RS11160 or SA21343_RS13795 | -
C181 Fatty Acid Activation | ATP + CoA + octadecenoate (n-C18:1) → AMP + Octadecenoyl-CoA (n-C18:1CoA) + Diphosphate | cytosol | 6.2.1.3 | SA21343_RS13795 or SA21343_RS11160 or SA21343_RS13550 | -
fatty-acid--CoA ligase (ANTEISO15) | ATP + CoA + Fatty acid (Anteiso-C15:0) ⇌ fa4coa,Anteiso-C15:0 CoA Anteisopentadecanoyl-CoA + AMP + Diphosphate | cytosol | 6.2.1.3 | SA21343_RS13795 or SA21343_RS11160 or SA21343_RS13550 | -
fatty-acid--CoA ligase (ANTEISO17) | ATP + CoA + Fatty acid (Anteiso-C17:0) ⇌ fa12coa,Anteiso-C17:0 CoA Anteisoheptadecanoyl-CoA + AMP + Diphosphate | cytosol | 6.2.1.3 | SA21343_RS13550 or SA21343_RS11160 or SA21343_RS13795 | -
fatty-acid--CoA ligase (ISO14) | ATP + CoA + Fatty acid (Iso-C14:0) ⇌ AMP + fa1coa,Iso-C14:0 CoA Isotetradecanoyl-CoA + Diphosphate | cytosol | 6.2.1.3 | SA21343_RS11160 or SA21343_RS13550 or SA21343_RS13795 | -
fatty-acid--CoA ligase (ISO15) | ATP + CoA + Fatty acid (Iso-C15:0) ⇌ AMP + fa3coa,Iso-C15:0 CoA Isopentadecanoyl-CoA + Diphosphate | cytosol | 6.2.1.3 | SA21343_RS13795 or SA21343_RS13550 or SA21343_RS11160 | -
fatty-acid--CoA ligase (ISO16) | ATP + CoA + Fatty acid (iso-C16:0) ⇌ AMP + fa6coa,Iso-C16:0 CoA Isohexadecanoyl-CoA + Diphosphate | cytosol | 6.2.1.3 | SA21343_RS13795 or SA21343_RS11160 or SA21343_RS13550 | -
fatty-acid--CoA ligase (ISO17) | ATP + CoA + Fatty acid (Iso-C17:0) ⇌ AMP + fa11coa, Iso-C17:0 CoA Isoheptadecanoyl-CoA + Diphosphate | cytosol | 6.2.1.3 | SA21343_RS13550 or SA21343_RS11160 or SA21343_RS13795 | -
3-hydroxyacyl-CoA dehydrogenase (acetoacetyl-CoA) | Acetoacetyl-CoA + H+ + NADH ⇌ (S)-3-hydroxybutanoyl-CoA(4-) + NAD+ | cytosol | 1.1.1.35 | SA21343_RS13560 and (SA21343_RS13560 or SA21343_RS10685) | -
3-hydroxyacyl-CoA dehydrogenase (3-oxohexanoyl-CoA) | 3-Oxohexanoyl-CoA + H+ + NADH ⇌ (S)-3-Hydroxyhexanoyl-CoA + NAD+ | cytosol | 1.1.1.35 | SA21343_RS13560 and (SA21343_RS10685 or SA21343_RS13560) | -
3-hydroxyacyl-CoA dehydrogenase (3-oxooctanoyl-CoA) | 3-Oxooctanoyl-CoA + H+ + NADH ⇌ (S)-3-Hydroxyoctanoyl-CoA + NAD+ | cytosol | 1.1.1.35 | SA21343_RS13560 and (SA21343_RS13560 or SA21343_RS10685) | -
3-hydroxyacyl-CoA dehydrogenase (3-oxodecanoyl-CoA) | 3-Oxodecanoyl-CoA + H+ + NADH ⇌ (S)-3-Hydroxydecanoyl-CoA + NAD+ | cytosol | 1.1.1.35 | SA21343_RS13560 and (SA21343_RS10685 or SA21343_RS13560) | -
3-hydroxyacyl-CoA dehydrogenase (3-oxododecanoyl-CoA) | 3-Oxododecanoyl-CoA + H+ + NADH ⇌ (S)-3-Hydroxydodecanoyl-CoA + NAD+ | cytosol | 1.1.1.35 | (SA21343_RS13560 or SA21343_RS10685) and SA21343_RS13560 | -
3-hydroxyacyl-CoA dehydrogenase (3-oxotetradecanoyl-CoA) | 3-Oxotetradecanoyl-CoA + H+ + NADH ⇌ (S)-3-Hydroxytetradecanoyl-CoA + NAD+ | cytosol | 1.1.1.35 | (SA21343_RS13560 or SA21343_RS10685) and SA21343_RS13560 | -
3-hydroxyacyl-CoA dehydrogenase (3-oxohexadecanoyl-CoA) | 3-oxopalmitoyl-CoA(4-) + H+ + NADH ⇌ (S)-3-Hydroxyhexadecanoyl-CoA + NAD+ | cytosol | 1.1.1.35 | SA21343_RS13560 and (SA21343_RS13560 or SA21343_RS10685) | -
3-hydroxyadipyl-CoA dehydrogenase (NADH) | (3S)-3-Hydroxyadipyl-CoA + NAD+ → H+ + NADH + 3-Oxoadipyl-CoA | cytosol | 1.1.1.35 | SA21343_RS13560 and (SA21343_RS13560 or SA21343_RS10685) | -
beta-ketoacyl-ACP synthase | Acetyl-ACP + H+ + Malonyl-[acyl-carrier protein] → acyl carrier protein + Acetoacetyl-ACP + CO2 | cytosol | 2.3.1.41 | SA21343_RS06850 and SA21343_RS06845 | -
3-oxoacyl-[acyl-carrier-protein] reductase (n-C4:0) | Acetoacetyl-ACP + H+ + NADPH ⇌ (3R)-3-Hydroxyacyl-[acyl-carrier protein] + NADP+ | cytosol | 1.1.1.100 | SA21343_RS12910 | -
3-hydroxyacyl-[acyl-carrier-protein] dehydratase (n-C4:0) | (3R)-3-Hydroxyacyl-[acyl-carrier protein] → But-2-enoyl-[acyl-carrier protein] + H2O | cytosol | 4.2.1.59 | - | -
enoyl-[acyl-carrier-protein] reductase (NADH) (n-C4:0) | But-2-enoyl-[acyl-carrier protein] + H+ + NADH → Butyryl-ACP (n-C4:0ACP) + NAD+ | cytosol | 1.3.1.9 | SA21343_RS06720 | -
3-oxoacyl-[acyl-carrier-protein] synthase (n-C6:0) | Butyryl-ACP (n-C4:0ACP) + H+ + Malonyl-[acyl-carrier protein] → 3-Oxohexanoyl-[acyl-carrier protein] + acyl carrier protein + CO2 | cytosol | 2.3.1.41 | SA21343_RS06850 and SA21343_RS06845 | -
3-oxoacyl-[acyl-carrier-protein] reductase (n-C6:0) | 3-Oxohexanoyl-[acyl-carrier protein] + H+ + NADPH ⇌ (R)-3-Hydroxyhexanoyl-[acyl-carrier protein] + NADP+ | cytosol | 1.1.1.100 | SA21343_RS12910 | -
3-hydroxyacyl-[acyl-carrier-protein] dehydratase (n-C6:0) | (R)-3-Hydroxyhexanoyl-[acyl-carrier protein] → H2O + trans-Hex-2-enoyl-[acyl-carrier protein] | cytosol | 4.2.1.59 | - | -
enoyl-[acyl-carrier-protein] reductase (NADH) (n-C6:0) | H+ + NADH + trans-Hex-2-enoyl-[acyl-carrier protein] → Hexanoyl-ACP (n-C6:0ACP) + NAD+ | cytosol | 1.3.1.9 | SA21343_RS06720 | -
3-oxoacyl-[acyl-carrier-protein] synthase (n-C8:0) | H+ + Hexanoyl-ACP (n-C6:0ACP) + Malonyl-[acyl-carrier protein] → 3-Oxooctanoyl-[acyl-carrier protein] + acyl carrier protein + CO2 | cytosol | 2.3.1.41 | SA21343_RS06845 and SA21343_RS06850 | -
3-oxoacyl-[acyl-carrier-protein] reductase (n-C8:0) | 3-Oxooctanoyl-[acyl-carrier protein] + H+ + NADPH ⇌ (R)-3-Hydroxyoctanoyl-[acyl-carrier protein] + NADP+ | cytosol | 1.1.1.100 | SA21343_RS12910 | -
3-hydroxyacyl-[acyl-carrier-protein] dehydratase (n-C8:0) | (R)-3-Hydroxyoctanoyl-[acyl-carrier protein] → H2O + trans-Oct-2-enoyl-[acyl-carrier protein] | cytosol | 4.2.1.59 | - | -
enoyl-[acyl-carrier-protein] reductase (NADH) (n-C8:0) | H+ + NADH + trans-Oct-2-enoyl-[acyl-carrier protein] → NAD+ + Octanoyl-ACP (n-C8:0ACP) | cytosol | 1.3.1.9 | SA21343_RS06720 | -
3-oxoacyl-[acyl-carrier-protein] synthase (n-C10:0) | H+ + Malonyl-[acyl-carrier protein] + Octanoyl-ACP (n-C8:0ACP) → 3-Oxodecanoyl-[acyl-carrier protein] + acyl carrier protein + CO2 | cytosol | 2.3.1.41 | SA21343_RS06845 and SA21343_RS06850 | -
3-oxoacyl-[acyl-carrier-protein] reductase (n-C10:0) | 3-Oxodecanoyl-[acyl-carrier protein] + H+ + NADPH ⇌ (R)-3-Hydroxydecanoyl-[acyl-carrier protein] + NADP+ | cytosol | 1.1.1.100 | SA21343_RS12910 | -
3-hydroxyacyl-[acyl-carrier-protein] dehydratase (n-C10:0) | (R)-3-Hydroxydecanoyl-[acyl-carrier protein] → H2O + trans-Dec-2-enoyl-[acyl-carrier protein] | cytosol | 4.2.1.59 | - | -
enoyl-[acyl-carrier-protein] reductase (NADH) (n-C10:0) | H+ + NADH + trans-Dec-2-enoyl-[acyl-carrier protein] → Decanoyl-ACP (n-C10:0ACP) + NAD+ | cytosol | 1.3.1.9 | SA21343_RS06720 | -
3-oxoacyl-[acyl-carrier-protein] synthase (n-C12:0) | Decanoyl-ACP (n-C10:0ACP) + H+ + Malonyl-[acyl-carrier protein] → 3-Oxododecanoyl-[acyl-carrier protein] + acyl carrier protein + CO2 | cytosol | 2.3.1.41 | SA21343_RS06845 and SA21343_RS06850 | -
3-oxoacyl-[acyl-carrier-protein] reductase (n-C12:0) | 3-Oxododecanoyl-[acyl-carrier protein] + H+ + NADPH ⇌ (R)-3-Hydroxydodecanoyl-[acyl-carrier protein] + NADP+ | cytosol | 1.1.1.100 | SA21343_RS12910 | -
3-hydroxyacyl-[acyl-carrier-protein] dehydratase (n-C12:0) | (R)-3-Hydroxydodecanoyl-[acyl-carrier protein] → H2O + trans-Dodec-2-enoyl-[acyl-carrier protein] | cytosol | 4.2.1.59 | - | -
enoyl-[acyl-carrier-protein] reductase (NADH) (n-C12:0) | H+ + NADH + trans-Dodec-2-enoyl-[acyl-carrier protein] → Dodecanoyl-ACP (n-C12:0ACP) + NAD+ | cytosol | 1.3.1.9 | SA21343_RS06720 | -
3-oxoacyl-[acyl-carrier-protein] synthase (n-C14:0) | Dodecanoyl-ACP (n-C12:0ACP) + H+ + Malonyl-[acyl-carrier protein] → 3-Oxotetradecanoyl-[acyl-carrier protein] + acyl carrier protein + CO2 | cytosol | 2.3.1.41 | SA21343_RS06850 and SA21343_RS06845 | -
3-oxoacyl-[acyl-carrier-protein] reductase (n-C14:0) | 3-Oxotetradecanoyl-[acyl-carrier protein] + H+ + NADPH ⇌ (R)-3-Hydroxytetradecanoyl-[acyl-carrier protein] + NADP+ | cytosol | 1.1.1.100 | SA21343_RS12910 | -
3-hydroxyacyl-[acyl-carrier-protein] dehydratase (n-C14:0) | (R)-3-Hydroxytetradecanoyl-[acyl-carrier protein] → H2O + trans-Tetradec-2-enoyl-[acyl-carrier protein] | cytosol | 4.2.1.59 | - | -
enoyl-[acyl-carrier-protein] reductase (NADH) (n-C14:0) | H+ + NADH + trans-Tetradec-2-enoyl-[acyl-carrier protein] → Myristoyl-ACP (n-C14:0ACP) + NAD+ | cytosol | 1.3.1.9 | SA21343_RS06720 | -
3-oxoacyl-[acyl-carrier-protein] synthase (n-C16:0) | H+ + Malonyl-[acyl-carrier protein] + Myristoyl-ACP (n-C14:0ACP) → 3-Oxohexadecanoyl-[acyl-carrier protein] + acyl carrier protein + CO2 | cytosol | 2.3.1.41 | SA21343_RS06850 and SA21343_RS06845 | -
3-oxoacyl-[acyl-carrier-protein] reductase (n-C16:0) | 3-Oxohexadecanoyl-[acyl-carrier protein] + H+ + NADPH ⇌ R-3-hydroxypalmitoyl-[acyl-carrier protein] + NADP+ | cytosol | 1.1.1.100 | SA21343_RS12910 | -
3-hydroxyacyl-[acyl-carrier-protein] dehydratase (n-C16:0) | R-3-hydroxypalmitoyl-[acyl-carrier protein] → H2O + trans-Hexadec-2-enoyl-[acyl-carrier protein] | cytosol | 4.2.1.59 | - | -
enoyl-[acyl-carrier-protein] reductase (NADH) (n-C16:0) | H+ + NADH + trans-Hexadec-2-enoyl-[acyl-carrier protein] → NAD+ + Palmitoyl-ACP (n-C16:0ACP) | cytosol | 1.3.1.9 | SA21343_RS06720 | -
3-oxoacyl-[acyl-carrier-protein] synthase (n-C18:0) | H+ + Malonyl-[acyl-carrier protein] + Palmitoyl-ACP (n-C16:0ACP) → 3-Oxooctadecanoyl-[acyl-carrier protein] + acyl carrier protein + CO2 | cytosol | 2.3.1.41 | SA21343_RS06850 and SA21343_RS06845 | -
3-oxoacyl-[acyl-carrier-protein] reductase (n-C18:0) | 3-Oxooctadecanoyl-[acyl-carrier protein] + H+ + NADPH ⇌ (R)-3-Hydroxyoctadecanoyl-[acyl-carrier protein] + NADP+ | cytosol | 1.1.1.100 | SA21343_RS12910 | -
3-hydroxyacyl-[acyl-carrier-protein] dehydratase (n-C18:0) | (R)-3-Hydroxyoctadecanoyl-[acyl-carrier protein] → H2O + trans-octadec-2-enoyl-[acyl-carrier protein] | cytosol | 4.2.1.59 | - | -
enoyl-[acyl-carrier-protein] reductase (NADH) (n-C18:0) | H+ + NADH + trans-octadec-2-enoyl-[acyl-carrier protein] → NAD+ + Octadecanoyl-ACP (n-C18:0ACP) | cytosol | 1.3.1.9 | SA21343_RS06720 | -

Genes: SA21343_RS12910, SA21343_RS06845, SA21343_RS06850, SA21343_RS13810, SA21343_RS10385, SA21343_RS06720, SA21343_RS13560, SA21343_RS13550, SA21343_RS11160, SA21343_RS13795, SA21343_RS10685